# Cardiolipin Biosynthesis CL(i-15:0/a-17:0/a-21:0/24:0) (PW578552)

Organism: Bos taurus
Category: Metabolic
Propagated by homology from PW374881

## Reactions among these elements
1. Dihydroxyacetone phosphate + NADH => Glycerol 3-phosphate + NAD; catalyst: Glycerol-3-phosphate dehydrogenase [NAD(+)], cytoplasmic (GPD1)
2. Isopentadecanoyl-CoA + Glycerol 3-phosphate => Coenzyme A + LysoPA(i-15:0/0:0); catalyst: Glycerol-3-phosphate acyltransferase

## Proteins
Glycerol-3-phosphate dehydrogenase [NAD(+)], cytoplasmic (GPD1, Q5EA88); Glycerol-3-phosphate dehydrogenase [NAD(+)], cytoplasmic (GPD1, Q2HJE6); Phosphatidate cytidylyltransferase 2 (CDS2, A0JNC1); CDP-diacylglycerol--glycerol-3-phosphate 3-phosphatidyltransferase, mitochondrial (PGS1, Q2KJ28); Glycerol-3-phosphate acyltransferase; 1-Acyl-sn-glycerol-3-phosphate acyltransferase epsilon; Phosphatidylglycerophosphatase and protein-tyrosine phosphatase 1; Cardiolipin synthase

## Genes in the diagram
GPAM, AGPAT4, PTPMT1, CRLS1

## Metabolites
Anteisoheptadecanoyl-CoA; CDP-DG(i-15:0/a-17:0); Coenzyme A; Cytidine monophosphate; Cytidine triphosphate; Dihydroxyacetone phosphate; Glycerol 3-phosphate; Hydrogen Ion; Isopentadecanoyl-CoA; LysoPA(i-15:0/0:0); NAD; NADH; PG(16:0/16:0); Phosphate; Pyrophosphate; Water

## Description
Cardiolipin (CL) is an important component of the inner mitochondrial membrane where it constitutes about 20% of the total lipid composition. It is essential for the optimal function of numerous enzymes that are involved in mitochondrial energy metabolism (Wikipedia). Cardiolipin biosynthesis occurs mainly in the mitochondria, but there also exists an alternative synthesis route for CDP-diacylglycerol that takes place in the endoplasmic reticulum. This second route may supplement this pathway. All membrane-localized enzymes are coloured dark green in the image. First, dihydroxyacetone phosphate (or glycerone phosphate) from glycolysis is used by the cytosolic enzyme glycerol-3-phosphate dehydrogenase [NAD(+)] to synthesize sn-glycerol 3-phosphate. Second, the mitochondrial outer membrane enzyme glycerol-3-phosphate acyltransferase esterifies an acyl-group to the sn-1 position of sn-glycerol 3-phosphate to form 1-acyl-sn-glycerol 3-phosphate (lysophosphatidic acid or LPA). Third, the enzyme 1-acyl-sn-glycerol-3-phosphate acyltransferase converts LPA into phosphatidic acid (PA or 1,2-diacyl-sn-glycerol 3-phosphate) by esterifying an acyl-group to the sn-2 position of the glycerol backbone. PA is then transferred to the inner mitochondrial membrane to continue cardiolipin synthesis. Fourth, magnesium-dependent phosphatidate cytidylyltransferase catalyzes the conversion of PA into CDP-diacylglycerol. Fifth, CDP-diacylglycerol--glycerol-3-phosphate 3-phosphatidyltransferase synthesizes phosphatidylglycerophosphate (PGP). Sixth, phosphatidylglycerophosphatase and protein-tyrosine phosphatase dephosphorylates PGP to form phosphatidylglycerol (PG). Last, cardiolipin synthase catalyzes the synthesis of cardiolipin by transferring a phosphatidyl group from a second CDP-diacylglycerol to PG. It requires a divalent metal cation cofactor.